Cysteine and methionine metabolism in Lactiplantibacillus plantarum 4_3
Subsystem of Lactobacillus plantarum 4_3 (Tjmoutinho/Lactobacillus), a genome-scale metabolic model of Lactiplantibacillus plantarum 4_3. It holds 18 reactions and 19 genes.
The model file names no subsystems; reactions are grouped by the subsystem or pathway that their identifiers have in BiGG, VMH, KEGG or MetaCyc, so a group may be only a fragment of its pathway.

reaction | equation | compartment | EC | gene rule | PMID
rxn00423_c: acetyl-CoA:L-serine O-acetyltransferase | Acetyl-CoA + L-Serine => CoA + O-Acetyl-L-serine | cytosol | 2.3.1.30 | 1382366_._3_._peg_._98 | -
rxn01021_c: Methylthioadenosine methylthioribohydrolase | H2O + 5-Methylthioadenosine <=> Adenine + 5-Methylthio-D-ribose | cytosol | 3.2.2.16, 3.2.2.9 | 1382366_._3_._peg_._2891 and 1382366_._3_._peg_._2891 | -
rxn00143_c: S-Adenosyl-L-homocysteine homocysteinylribohydrolase | H2O + S-Adenosyl-homocysteine <=> Adenine + S-Ribosylhomocysteine | cytosol | 3.2.2.9 | 1382366_._3_._peg_._2891 and 1382366_._3_._peg_._2891 | -
rxn00566_c: L-Cysteine hydrogen-sulfide-lyase (deaminating; pyruvate-forming) | H2O + L-Cysteine => NH3 + Pyruvate + H+ + H2S | cytosol | 4.1.99.1, 4.4.1.1, 4.4.1.28 | 1382366_._3_._peg_._99 | -
rxn05957_c: O4-succinyl-L-homoserine:hydrogen sulfide S-(3-amino-3-carboxypropyl)transferase | H2S + O-Succinyl-L-homoserine => Succinate + Homocysteine | cytosol | 2.5.1.-, 2.5.1.48 | 1382366_._3_._peg_._2808 | -
rxn00452_c: S-Adenosyl-L-methionine:L-homocysteine S-methyltransferase | S-Adenosyl-L-methionine + Homocysteine => S-Adenosyl-homocysteine + L-Methionine + H+ | cytosol | 2.1.1.10 | 1382366_._3_._peg_._2928 | -
rxn00141_c: S-Adenosyl-L-homocysteine hydrolase | H2O + S-Adenosyl-homocysteine <=> Homocysteine + Adenosine | cytosol | 3.3.1.1 | 1382366_._3_._peg_._891 or 1382366_._3_._peg_._2328 | -
rxn03052_c: 5-Methyltetrahydropteroyltri-L-glutamate:L-homocysteine S-methyltransferase | Homocysteine + 5-Methyltetrahydropteroyltri-L-glutamate <=> L-Methionine + Tetrahydropteroyltri-L-glutamate | cytosol | 2.1.1.14 | 1382366_._3_._peg_._2157 or 1382366_._3_._peg_._2984 | -
rxn00126_c: ATP:L-methionine S-adenosyltransferase | H2O + ATP + L-Methionine => Phosphate + PPi + S-Adenosyl-L-methionine + H+ | cytosol | 2.5.1.6 | 1382366_._3_._peg_._2931 | -
rxn05108_c: 2-keto-4-methylthiobutyrate transamination | L-Glutamate + 4-methylthio 2-oxobutyrate <=> 2-Oxoglutarate + L-Methionine | cytosol | 2.6.1.5, 2.6.1.57 | 1382366_._3_._peg_._1085 | -
rxn00693_c: 5-Methyltetrahydrofolate:L-homocysteine S-methyltransferase | Homocysteine + 5-Methyltetrahydrofolate => L-Methionine + Tetrahydrofolate | cytosol | 2.1.1.13 | - | -
rxn00952_c: O-acetyl-L-homoserine:hydrogen sulfide S-(3-amino-3-carboxypropyl)transferase | H2S + O-Acetyl-L-homoserine => Acetate + Homocysteine | cytosol | 2.5.1.49, 4.2.99.10 | 1382366_._3_._peg_._2808 | -
rxn02302_c: O-Acetyl-L-homoserine succinate-lyase (adding cysteine) | L-Cysteine + O-Acetyl-L-homoserine <=> Acetate + H+ + Cystathionine | cytosol | 2.5.1.48 | 1382366_._3_._peg_._1784 | -
rxn01303_c: Acetyl-CoA:L-homoserine O-acetyltransferase | Acetyl-CoA + L-Homoserine => CoA + O-Acetyl-L-homoserine | cytosol | 2.3.1.31 | 1382366_._3_._peg_._1707 | -
rxn06078_c: O-acetyl-L-homoserine acetate-lyase (L-homocysteine forming) | H2S2O3 + O-Acetyl-L-homoserine + trdrd => Acetate + H+ + Sulfite + Homocysteine + trdox | cytosol | - | 1382366_._3_._peg_._2808 | -
rxn02228_c: 3-Mercaptolactate:NAD+ oxidoreductase | NAD + 3-Mercaptolactate <=> NADH + H+ + Mercaptopyruvate | cytosol | 1.1.1.27 | 1382366_._3_._peg_._1094 or 1382366_._3_._peg_._1260 or 1382366_._3_._peg_._1589 or 1382366_._3_._peg_._1697 or 1382366_._3_._peg_._2488 | -
rxn01304_c: Succinyl-CoA:L-homoserine O-succinyltransferase | Succinyl-CoA + L-Homoserine => CoA + O-Succinyl-L-homoserine | cytosol | 2.3.1.46 | 1382366_._3_._peg_._2807 | -
rxn00740_c: O-Succinyl-L-homoserine succinate-lyase (deaminating; 2-oxobutanoate-forming) | H2O + O-Succinyl-L-homoserine => NH3 + Succinate + H+ + 2-Oxobutyrate | cytosol | 2.5.1.48, 4.3.1.- | 1382366_._3_._peg_._1784 | -

Genes: 1382366_._3_._peg_._98, 1382366_._3_._peg_._2891, 1382366_._3_._peg_._2928, 1382366_._3_._peg_._2808, 1382366_._3_._peg_._2157, 1382366_._3_._peg_._2984, 1382366_._3_._peg_._99, 1382366_._3_._peg_._2931, 1382366_._3_._peg_._1784, 1382366_._3_._peg_._1707, 1382366_._3_._peg_._1094, 1382366_._3_._peg_._1260, 1382366_._3_._peg_._1589, 1382366_._3_._peg_._1697, 1382366_._3_._peg_._2488, 1382366_._3_._peg_._1085, 1382366_._3_._peg_._891, 1382366_._3_._peg_._2328, 1382366_._3_._peg_._2807